# Novobiocin biosynthesis - Corynebacterium ulcerans 210931
KEGG pathway cuq00401
Organism: Corynebacterium ulcerans 210931 (Prokaryotes > Bacteria > Actinomycetota > Corynebacterium)
Projected from a reference pathway through KEGG orthologs, so not all of it need apply to this organism.
Class: Metabolism > Biosynthesis of other secondary metabolites

[Reactions]
L-Tyrosine <=> 3-(4-Hydroxyphenyl)pyruvate. L-Tyrosine + 2-Oxoglutarate <=> 3-(4-Hydroxyphenyl)pyruvate + L-Glutamate (R00734, EC 2.6.1.9). Catalysed by histidinol-phosphate aminotransferase: pat (Cul210931_0166), hisC (Cul210931_1435), cobC (Cul210931_1550).
Prephenate => 3-(4-Hydroxyphenyl)pyruvate. Prephenate + NAD+ <=> 3-(4-Hydroxyphenyl)pyruvate + CO2 + NADH + H+ (R01728, EC 1.3.1.12). Catalysed by prephenate dehydrogenase: tyrA (Cul210931_0187).
